One subsystem of AGORA2 Acinetobacter baumannii AB TG2028, a genome-scale metabolic model of Acinetobacter baumannii AB TG2028, version 2.01: 16 reactions and 15 genes.

1. Deoxyribokinase, EC 2.7.1.15
   ATP + 2-deoxy-D-ribose -> 2-deoxy-D-ribose 5-phosphate(2-) + ADP + H+  (cytosol)
   Genes: B775_RS0104750

2. Sedoheptulose 1,7-bisphosphate D-glyceraldehyde-3-phosphate-lyase, EC 4.1.2.13
   Sedoheptulose 1,7-bisphosphate <-> Dihydroxyacetone phosphate + D-Erythrose 4-phosphate  (cytosol)
   Genes: B775_RS0113220

3. Transaldolase, EC 2.2.1.2
   Glyceraldehyde 3-phosphate + Sedoheptulose 7-phosphate <-> D-Erythrose 4-phosphate + D-Fructose 6-phosphate  (cytosol)
   Genes: 1221278.3.2713_41.peg or 1221278.3.621_41.peg

4. Transketolase, EC 2.2.1.1
   D-Erythrose 4-phosphate + D-xylulose 5-phosphate(2-) <-> D-Fructose 6-phosphate + Glyceraldehyde 3-phosphate  (cytosol)
   Genes: 1221278.3.2578_42.peg or 1221278.3.2963_43.peg or 1221278.3.2964_44.peg

5. 2-dehydro-3-deoxy-D-gluconate-6-phosphate, EC 4.1.2.14
   2-Dehydro-3-deoxy-D-gluconate 6-phosphate <-> Glyceraldehyde 3-phosphate + Pyruvate  (cytosol)
   Genes: 1221278.3.2107_1.peg

6. Transketolase, EC 2.2.1.1
   alpha-D-Ribose 5-phosphate + D-xylulose 5-phosphate(2-) <-> Glyceraldehyde 3-phosphate + Sedoheptulose 7-phosphate  (cytosol)
   Genes: 1221278.3.2578_42.peg or 1221278.3.2963_43.peg or 1221278.3.2964_44.peg

7. Glucose dehydrogenase (ubiquinone-8 as acceptor), periplasmatic
   D-glucose [periplasm] + H2O [periplasm] + Ubiquinone-8 [cytosol] -> D-gluconate [periplasm] + H+ [periplasm] + Ubiquinol-8 [cytosol]

8. gluconokinase, EC 2.7.1.12
   ATP + D-gluconate -> 6-Phospho-D-gluconate + ADP + H+  (cytosol)
   Genes: B775_RS0110935

9. 6-phosphogluconate dehydratase, EC 4.2.1.12
   6-Phospho-D-gluconate -> 2-Dehydro-3-deoxy-D-gluconate 6-phosphate + H2O  (cytosol)
   Genes: 1221278.3.2106_2.peg

10. beta-D-Glucose:quinone 1-oxoreductase (menaquinone)
   beta D-glucose + Menaquinone 8 <-> Gluconolactone + Menaquinol 8  (cytosol)
   Genes: 1221278.3.504_17.peg

11. beta-D-Glucose:quinone 1-oxoreductase (ubiquinone), irreversible
   beta D-glucose + Ubiquinone-8 -> Gluconolactone + Ubiquinol-8  (cytosol)
   Genes: 1221278.3.504_17.peg

12. Phosphopentomutase, EC 5.4.2.-, 5.4.2.2, 5.4.2.7
   alpha-D-Ribose 1-phosphate <-> alpha-D-Ribose 5-phosphate  (cytosol)

13. Phosphoribosylpyrophosphate Synthetase, EC 2.7.6.1
   ATP + alpha-D-Ribose 5-phosphate <-> AMP + H+ + 5-Phospho-alpha-D-ribose 1-diphosphate  (cytosol)
   Genes: B775_RS0113770 or B775_RS0112615

14. Ribose-5-Phosphate Isomerase, EC 5.3.1.6
   alpha-D-Ribose 5-phosphate <-> D-ribulose 5-phosphate(2-)  (cytosol)
   Genes: 1221278.3.910_39.peg

15. Ribulose 5-Phosphate 3-Epimerase, EC 5.1.3.1
   D-ribulose 5-phosphate(2-) <-> D-xylulose 5-phosphate(2-)  (cytosol)
   Genes: B775_RS0105365

16. Ribokinase, EC 2.7.1.15
   ATP + D-ribose -> ADP + H+ + alpha-D-Ribose 5-phosphate  (cytosol)
   Genes: B775_RS0104750

Genes: B775_RS0104750, 1221278.3.2107_1.peg, 1221278.3.2106_2.peg, B775_RS0113220, B775_RS0110935, 1221278.3.504_17.peg, B775_RS0113770, B775_RS0112615, B775_RS0105365, 1221278.3.910_39.peg, 1221278.3.2713_41.peg, 1221278.3.621_41.peg, 1221278.3.2578_42.peg, 1221278.3.2963_43.peg, 1221278.3.2964_44.peg

Subsystem: Pentose phosphate pathway